Reactions with no subsystem in Synechocystis sp. PCC 6803 substr. PCC-P (part 2 of 5)
Subsystem of Path2Models BMID000000142647, a genome-scale metabolic model of Synechocystis sp. PCC 6803 substr. PCC-P. It holds 680 reactions and 487 genes.

- H(+) + a carboxylated-biotinylated [BCCP dimer] + ADP + phosphate <=> ATP + bicarbonate + a biotinylated [BCCP dimer] in the intracellular. MNXR20175_i (EC 6.3.4.14), no gene assigned.
- H(+) + 2 CO(2) + NH4(+) <=> 3 H(+) + isocyanic acid + bicarbonate in the intracellular. Cyanate aminohydrolase (EC 4.2.1.104), encoded by MetaCyc_GJOT_2528_MONOMER.
- a biotinylated [BCCP dimer] + malonyl-CoA <=> a carboxylated-biotinylated [BCCP dimer] + acetyl-CoA(4-) in the intracellular. MNXR63875_i (EC 6.4.1.2), encoded by MetaCyc_GJOT_2159_MONOMER or MetaCyc_GJOT_2376_MONOMER or MetaCyc_GJOT_3105_MONOMER.
- CoA + a [methyl-Co(III) corrinoid Fe-S protein] + carbon monoxide <=> acetyl-CoA(4-) + a [Co(I) corrinoid Fe-S protein] in the intracellular. MNXR61853_i (EC 2.3.1.169), encoded by MetaCyc_GJOT_2581_MONOMER.
- CoA + β-ketovaleryl-CoA <=> acetyl-CoA(4-) + propanoyl-CoA in the intracellular. MNXR62625_i (EC 2.3.1.9), encoded by MetaCyc_GJOT_1322_MONOMER.
- 2 H(+) + propanoyl-CoA + 3,24-dioxo-cholest-4-en-26-oate <=> 3-oxo-24-(isopropanoyl)-cholest-4,24-dien-26-oyl-CoA + H2O in the intracellular. MNXR62686_i (EC 3.1.2.-), no gene assigned.
- CoA + 2-methylacetoacetyl-CoA(4-) <=> acetyl-CoA(4-) + propanoyl-CoA in the intracellular. MNXR62028_i (EC 2.3.1.9), encoded by MetaCyc_GJOT_1322_MONOMER.
- H(+) + NADH(2-) + propanoyl-CoA <=> CoA + NAD(+) + propanal in the intracellular. MNXR62675_i (EC 1.2.1.-), no gene assigned.
- H(+) + NADH(2-) + 2-methylbutanal <=> 2-methylbutan-1-ol + NAD(+) in the intracellular. MNXR22908_i (EC 1.1.1.1), encoded by MetaCyc_GJOT_1851_MONOMER.
- H(+) + NADH(2-) + (5-hydroxyindol-3-yl)acetaldehyde <=> NAD(+) + 5-hydroxytryptophol in the intracellular. MNXR21032_i (EC 1.1.1.1), encoded by MetaCyc_GJOT_1851_MONOMER.
- 5 H(+) + NADH(2-) + 2 reduced ferredoxin <=> 2 oxidized ferredoxin + NAD(+) + 2 H2 in the intracellular. hydrogen:NAD+, ferredoxin oxidoreductase (EC 1.12.1.4), encoded by MetaCyc_GJOT_1534_MONOMER or MetaCyc_GJOT_1537_MONOMER or MetaCyc_GJOT_1540_MONOMER or MetaCyc_GJOT_1823_MONOMER or MetaCyc_GJOT_1825_MONOMER.
- 2 H(+) + reduced ferredoxin <=> oxidized ferredoxin + H2 in the intracellular. hydrogen:ferredoxin oxidoreductase (EC 1.12.7.2, 1.12.99.-), encoded by MetaCyc_GJOT_1534_MONOMER or MetaCyc_GJOT_1537_MONOMER or MetaCyc_GJOT_1538_MONOMER or MetaCyc_GJOT_1540_MONOMER or MetaCyc_GJOT_1541_MONOMER or MetaCyc_GJOT_1823_MONOMER or MetaCyc_GJOT_1825_MONOMER.
- thioredoxin + 2 oxidized ferredoxin <=> thioredoxin disulfide + 2 reduced ferredoxin in the intracellular. ferredoxin:thioredoxin disulfide oxidoreductase (EC 1.8.7.2), encoded by MetaCyc_GJOT_2561_MONOMER.
- reduced ferredoxin + biliverdin(2-) <=> (3Z)-phycocyanobilin + oxidized ferredoxin in the intracellular. MNXR61467_i (EC 1.3.7.5), encoded by MetaCyc_GJOT_2737_MONOMER.
- H(+) + 2 reduced ferredoxin + NADP(+) <=> 2 oxidized ferredoxin + NADPH in the intracellular. Ferredoxin:NADP+ oxidoreductase (EC 1.18.1.2), encoded by MetaCyc_GJOT_1909_MONOMER.
- thioredoxin + ribonucleoside diphosphate <=> thioredoxin disulfide + H2O + 2'-deoxyribonucleoside diphosphate in the intracellular. 2'-Deoxyribonucleoside diphosphate:oxidized-thioredoxin 2'-oxidoreductase (EC 1.17.4.1), encoded by MetaCyc_GJOT_1782_MONOMER.
- thioredoxin + a protein-L-methionine-(S)-S-oxide <=> thioredoxin disulfide + H2O + L-methionine zwitterion in the intracellular. MNXR63596_i (EC 1.8.4.11), encoded by MetaCyc_GJOT_45_MONOMER or MetaCyc_GJOT_219_MONOMER or MetaCyc_GJOT_241_MONOMER.
- H(+) + S-adenosyl-L-homocysteine + 5'-deoxyadenosine + L-methionine zwitterion + an unsulfurated sulfur acceptor + 2-methylthio-N-6-isopentyl adenosine-37 tRNA <=> 2 S-adenosyl-L-methionine + N-6-isopentyl adenosine-37 tRNA + S-sulfanyl-[acceptor] in the intracellular. MNXR49860_i (EC 2.8.1.-), encoded by MetaCyc_GJOT_585_MONOMER.
- an L-cysteine desulfurase + S-sulfanyl-[acceptor] <=> an [L-cysteine desulfurase]-S-sulfanyl-L-cysteine + a sulfur acceptor in the intracellular. MNXR49618_i, encoded by MetaCyc_GJOT_99_MONOMER or MetaCyc_GJOT_2176_MONOMER or MetaCyc_GJOT_2625_MONOMER or MetaCyc_GJOT_2628_MONOMER.
- L-cysteine zwitterion + an L-cysteine desulfurase <=> L-alanine zwitterion + an [L-cysteine desulfurase]-S-sulfanyl-L-cysteine in the intracellular. MNXR24160_i (EC 2.8.1.7), encoded by MetaCyc_GJOT_99_MONOMER or MetaCyc_GJOT_2176_MONOMER or MetaCyc_GJOT_2625_MONOMER or MetaCyc_GJOT_2628_MONOMER.
- AMP + an L-cysteine desulfurase + a thiocarboxy-adenylated-[ThiS-Protein] <=> an [L-cysteine desulfurase]-S-sulfanyl-L-cysteine + a carboxy-adenylated-[ThiS sulfur-carrier protein] in the intracellular. MNXR22265_i, no gene assigned.
- a ThiI sulfur-carrier protein + AMP + a thiocarboxy-adenylated-[ThiS-Protein] <=> a [ThiI sulfur-carrier protein]-S-sulfanylcysteine + a carboxy-adenylated-[ThiS sulfur-carrier protein] in the intracellular. MNXR24016_i, no gene assigned.
- L-cysteine zwitterion + a [ThiI sulfur-carrier protein]-L-cysteine <=> a [ThiI sulfur-carrier protein]-S-sulfanylcysteine + L-alanine zwitterion in the intracellular. MNXR49832_i (EC 2.8.1.7), encoded by MetaCyc_GJOT_99_MONOMER or MetaCyc_GJOT_2176_MONOMER or MetaCyc_GJOT_2625_MONOMER or MetaCyc_GJOT_2628_MONOMER.
- H(+) + L-cysteine zwitterion + a sulfur acceptor <=> L-alanine zwitterion + S-sulfanyl-[acceptor] in the intracellular. MNXR62633_i (EC 2.8.1.7), encoded by MetaCyc_GJOT_99_MONOMER or MetaCyc_GJOT_2176_MONOMER or MetaCyc_GJOT_2625_MONOMER or MetaCyc_GJOT_2628_MONOMER.
- H(+) + biotin + 2 5'-deoxyadenosine + 2 L-methionine zwitterion + an unsulfurated sulfur acceptor <=> dethiobiotin(1-) + 2 S-adenosyl-L-methionine + S-sulfanyl-[acceptor] in the intracellular. MNXR49040_i (EC 2.8.1.6), encoded by MetaCyc_GJOT_1016_MONOMER.
- S-adenosyl-L-homocysteine + a methylated methyl acceptor <=> S-adenosyl-L-methionine + a demethylated methyl acceptor in the intracellular. MNXR49698_i (EC 2.1.1.-), no gene assigned.
- precorrin-7: C44H52N4O14 + S-adenosyl-L-methionine <=> precorrin-8X(7-) + S-adenosyl-L-homocysteine + 2 H(+) in the intracellular. RXN-13826, encoded by MetaCyc_GJOT_2724_MONOMER.
- precorrin-6B + S-adenosyl-L-methionine <=> precorrin-7: C44H52N4O14 + S-adenosyl-L-homocysteine + CO(2) + 3 H(+) in the intracellular. RXN-13824, encoded by MetaCyc_GJOT_2724_MONOMER.
- H(+) + S-adenosyl-L-homocysteine + acetate + precorrin-6A <=> precorrin-5(8-) + S-adenosyl-L-methionine + H2O in the intracellular. MNXR32316_i (EC 2.1.1.152), no gene assigned.
- 2 H(+) + an epoxyqueuosine34 in tRNA + adenine + L-methionine zwitterion <=> a 7-aminomethyl-7-deazaguanosine34 in tRNA + S-adenosyl-L-methionine in the intracellular. MNXR24120_i (EC 2.4.99.17), encoded by MetaCyc_GJOT_2689_MONOMER.
- 7-ammoniomethyl-7-deazaguanine + a guanine34 in tRNA <=> a 7-aminomethyl-7-deazaguanosine34 in tRNA + guanine in the intracellular. MNXR63854_i (EC 2.4.2.29), encoded by MetaCyc_GJOT_2847_MONOMER.
- H(+) + queuine + a guanine34 in tRNA <=> guanine + queuosine at position 34 of a tRNA in the intracellular. MNXR62085_i (EC 2.4.2.29), encoded by MetaCyc_GJOT_2847_MONOMER.
- an epoxyqueuosine34 in tRNA <=> queuosine at position 34 of a tRNA in the intracellular. MNXR49556_i, encoded by MetaCyc_GJOT_1003_MONOMER.
- 2 H(+) + precorrin-4(8-) + S-adenosyl-L-homocysteine <=> S-adenosyl-L-methionine + precorrin-3B in the intracellular. MNXR36765_i (EC 2.1.1.131), encoded by MetaCyc_GJOT_306_MONOMER.
- H2O + NAD(+) + precorrin-3B <=> H(+) + NADH(2-) + precorrin-3A(7-) + dioxygen in the intracellular. MNXR37261_i (EC 1.14.13.83), no gene assigned.
- H(+) + NADH(2-) <=> NAD(+) + H2 in the intracellular. Hydrogen:NAD+ oxidoreductase (EC 1.12.1.2, 1.8.1.15), encoded by MetaCyc_GJOT_1534_MONOMER or MetaCyc_GJOT_1537_MONOMER or MetaCyc_GJOT_1538_MONOMER or MetaCyc_GJOT_1540_MONOMER or MetaCyc_GJOT_1541_MONOMER or MetaCyc_GJOT_1823_MONOMER or MetaCyc_GJOT_1825_MONOMER.
- 2 H(+) + a reduced hydrogenase 3 <=> an oxidized hydrogenase 3 + H2 in the intracellular. MNXR62576_i, encoded by MetaCyc_GJOT_1534_MONOMER or MetaCyc_GJOT_1537_MONOMER or MetaCyc_GJOT_1540_MONOMER or MetaCyc_GJOT_1823_MONOMER or MetaCyc_GJOT_1825_MONOMER.
- H(+) + a reduced hydrogenase 3 + CO(2) <=> an oxidized hydrogenase 3 + formate in the intracellular. MNXR22038_i, no gene assigned.
- H2O + formyl-L-methionyl peptide <=> H(+) + formate + methionyl peptide in the intracellular. Formyl-L-methionyl peptide amidohydrolase (EC 3.5.1.88), encoded by MetaCyc_GJOT_917_MONOMER.
- H(+) + N(2)-formyl-N(1)-(5-phospho-D-ribosyl)glycinamide(2-) + ADP + phosphate <=> ATP + formate + N(1)-(5-phospho-D-ribosyl)glycinamide(1-) in the intracellular. glycinamide ribonucleotide transformylase (EC 2.1.2.-), encoded by MetaCyc_GJOT_1242_MONOMER.
- H2O + GTP <=> H(+) + formate + 7,8-dihydroneopterin 3'-triphosphate(4-) in the intracellular. GTP 7,8-8,9-dihydrolase (EC 3.5.4.16), encoded by MetaCyc_GJOT_2485_MONOMER.
- H(+) + NADH(2-) + 3-dehydrocholate <=> cholate + NAD(+) in the intracellular. MNXR21502_i (EC 1.1.1.-), no gene assigned.
- H(+) + 3alpha,7alpha-dihydroxy-12-oxo-5beta-cholanate + NADPH <=> cholate + NADP(+) in the intracellular. 3alpha,7alpha,12alpha-trihydroxy-5beta-cholanate:NADP+ 12-oxidoreductase (EC 1.1.1.176), no gene assigned.
- H(+) + NADH(2-) + 3alpha,12alpha-dihydroxy-7-oxo-5beta-cholanate <=> cholate + NAD(+) in the intracellular. 3alpha,7alpha,12alpha-Trihydroxy-5beta-cholanate:NAD+ 7-oxidoreductase (EC 1.1.1.159), encoded by MetaCyc_GJOT_3311_MONOMER.
- 2 H(+) + NADH(2-) + 3-oxo-24-ethyl-cholest-4-en-26-oate <=> 3-oxo-24-ethyl-26-al-cholest-4-ene + H2O + NAD(+) in the intracellular. MNXR22364_i (EC 1.2.1.-), no gene assigned.
- H(+) + NADH(2-) + 3-oxo-24-ethyl-26-al-cholest-4-ene <=> 3-oxo-24-ethyl-26-hydroxy-cholest-4-ene + NAD(+) in the intracellular. MNXR22365_i (EC 1.1.1.-), no gene assigned.
- H(+) + NADH(2-) + 3-oxo-24-ethyl-cholest-4-ene + dioxygen <=> 3-oxo-24-ethyl-26-hydroxy-cholest-4-ene + H2O + NAD(+) in the intracellular. MNXR22366_i (EC 1.14.13.-), no gene assigned.
- 5,6,7,8-tetrahydrobiopterin + NAD(+) <=> H(+) + NADH(2-) + 7,8-dihydrobiopterin in the intracellular. MNXR37719_i (EC 1.5.1.-), no gene assigned.
- 4a-hydroxytetrahydrobiopterin <=> H2O + 7,8-dihydrobiopterin in the intracellular. MNXR37718_i (EC 4.2.1.96), encoded by MetaCyc_GJOT_1281_MONOMER.
- NADH(2-) + H2O <=> (6R)-6beta-hydroxy-1,4,5,6-tetrahydronicotinamide adenine dinucleotide in the intracellular. MNXR22349_i, no gene assigned.
- NADH(2-) + H2O <=> (6S)-6beta-hydroxy-1,4,5,6-tetrahydronicotinamide adenine dinucleotide in the intracellular. MNXR22348_i, no gene assigned.
- H2O + octanal + NAD(+) <=> 2 H(+) + NADH(2-) + octanoate in the intracellular. MNXR20704_i (EC 1.2.1.3), encoded by MetaCyc_GJOT_2647_MONOMER.
- H(+) + NADH(2-) + FMNH2 + dioxygen <=> 5,6-dimethylbenzimidazole + D-erythrose 4-phosphate(2-) + unknown + NAD(+) in the intracellular. MNXR23444_i (EC 1.14.99.40), no gene assigned.
- H2O + fatty aldehyde + NAD(+) <=> 2 H(+) + NADH(2-) + a 2,3,4-saturated fatty acid in the intracellular. MNXR64144_i (EC 1.2.1.-), no gene assigned.
- diphosphate(3-) + AMP + a 2,3,4-saturated fatty acyl CoA <=> CoA + ATP + a 2,3,4-saturated fatty acid in the intracellular. MNXR61858_i (EC 6.2.1.3), encoded by MetaCyc_GJOT_454_MONOMER.
- H2O + fatty aldehyde + NAD(+) <=> 2 H(+) + NADH(2-) + a straight chain 2,3,4-saturated fatty acid in the intracellular. MNXR64148_i (EC 1.2.1.-), no gene assigned.
- diphosphate(3-) + AMP + a straight chain 2,3,4-saturated fatty acyl CoA <=> CoA + ATP + a straight chain 2,3,4-saturated fatty acid in the intracellular. MNXR64149_i (EC 6.2.1.-), encoded by MetaCyc_GJOT_454_MONOMER.
- phytenal: C20H38O + NAD(+) + H2O <=> phytenate: C20H37O2 + NADH(2-) + 2 H(+) in the intracellular. RXN66-479, no gene assigned.
- H(+) + NADH(2-) + 3-[(3aS,4S,5R,7aS)-5-hydroxy-7a-methyl-1-oxo-octahydro-1H-inden-4-yl]-3-oxopropanoyl-CoA <=> NAD(+) + 3-[(3aS,4S,5R,7aS)-5-hydroxy-7a-methyl-1-oxo-octahydro-1H-inden-4-yl]-3-hydroxypropanoyl-CoA in the intracellular. MNXR22345_i (EC 1.1.1.35), no gene assigned.
- H2O + (2E)-3-[(3aS,4S,5R,7aS)-5-hydroxy-7a-methyl-1-oxo-octahydro-1H-inden-4-yl]prop-2-enoyl-CoA <=> 3-[(3aS,4S,5R,7aS)-5-hydroxy-7a-methyl-1-oxo-octahydro-1H-inden-4-yl]-3-hydroxypropanoyl-CoA in the intracellular. MNXR22344_i (EC 4.2.1.-), no gene assigned.
- NAD(+) <=> cyclic ADP-ribose: C15H20N5O13P2 + nicotinamide in the intracellular. RXN-13872, no gene assigned.
- cyclic ADP-ribose: C15H20N5O13P2 + H2O <=> ADP-D-ribose + H(+) in the intracellular. RXN-13873, no gene assigned.
- 4 H(+) + NADH(2-) + 3-oxocholest-4-en-26-oate <=> 3-oxocholest-4-en-26-al + H2O + NAD(+) in the intracellular. MNXR62693_i (EC 1.2.1.-), no gene assigned.
- H(+) + NADH(2-) + dioxygen + 3-oxocholest-4-en-26-ol <=> 3-oxocholest-4-en-26-al + 2 H2O + NAD(+) in the intracellular. MNXR62694_i (EC 1.1.1.-), no gene assigned.
- H(+) + NADH(2-) + 3,22-dioxochol-4-en-24-oyl-CoA <=> NAD(+) + 22-hydroxy-3-oxochol-4-en-24-oyl-CoA in the intracellular. MNXR22324_i (EC 1.1.1.35), no gene assigned.
- 3-oxochol-4,22-dien-24-oyl-CoA + H2O <=> 22-hydroxy-3-oxochol-4-en-24-oyl-CoA in the intracellular. MNXR22323_i (EC 4.2.1.-), no gene assigned.
- H(+) + NADH(2-) + 3,24-dioxocholest-4-en-26-oyl-CoA <=> NAD(+) + 24-hydroxy-3-oxocholest-4-en-26-oyl-CoA in the intracellular. MNXR22320_i (EC 1.1.1.35), no gene assigned.
- H2O + 3-oxocholest-4,24-dien-26-oyl-CoA <=> 24-hydroxy-3-oxocholest-4-en-26-oyl-CoA in the intracellular. MNXR22319_i (EC 4.2.1.-), no gene assigned.
- NADH(2-) + 3-ammonio-2-oxopropyl phosphate(1-) + CO(2) <=> 4-(phosphonooxy)-L-threonine + NAD(+) in the intracellular. 4-(phosphonooxy)threonine:NAD oxidoreductase (EC 1.1.1.262), encoded by MetaCyc_GJOT_2845_MONOMER.
- (-)-ureidoglycolate + NAD(+) <=> oxalurate + NADH(2-) + H(+) in the intracellular. RXN0-7024, no gene assigned.
- CoA + 3-methyl-2-oxobutanoate + NAD(+) <=> NADH(2-) + CO(2) + isobutyryl-CoA in the intracellular. 3-methyl-2-oxobutanoate:NAD+ oxidoreductase (CoA-mehtylpropanoylating) (EC 1.2.1.25), encoded by MetaCyc_GJOT_2072_MONOMER.
- glycine + a [glycine-cleavage complex H protein] N6-lipoyl-L-lysine <=> a [glycine-cleavage complex H protein] N6-aminomethyldihydrolipoyl-L-lysine + CO(2) in the intracellular. MNXR20389_i (EC 1.4.4.2), encoded by MetaCyc_GJOT_3102_MONOMER or MetaCyc_GJOT_1971_MONOMER.
- 2 H(+) + L-2-amino-3-oxobutanoate <=> ammonioacetone + CO(2) in the intracellular. R03758 (EC 1.1.1.103), no gene assigned.
- 2-Hydroxymuconate semialdehyde + CO(2) <=> H(+) + H(+) + 2-hydroxy-5-carboxymuconate-6-semialdehyde in the intracellular. MNXR62231_i, no gene assigned.
- H(+) + 2-hydroxy-5-carboxymuconate-6-semialdehyde <=> 3,4-dihydroxybenzoate + dioxygen in the intracellular. MNXR21085_i, no gene assigned.
- NAD(+) + 3-chlorobenzoate-cis-3,4-diol <=> NADH(2-) + 3,4-dihydroxybenzoate + Cl(-) in the intracellular. MNXR20882_i, no gene assigned.
- 2 H2O + chloride salt <=> H(+) + hydrogen peroxide + A + Cl(-) in the intracellular. chloride:hydrogen-peroxide oxidoreductase (EC 1.11.1.10, 1.11.1.-), encoded by MetaCyc_GJOT_3312_MONOMER.
- H(+) + hydrogen peroxide + A + bromide <=> a bromide + 2 H2O in the intracellular. bromide:hydrogen-peroxide oxidoreductase (EC 1.11.1.18, 1.11.1.-), encoded by MetaCyc_GJOT_2767_MONOMER.
- H2O + an oxidized flavoprotein + a primary alcohol <=> a reduced flavoprotein + A + dioxygen in the intracellular. alkane,reduced-flavoprotein:oxygen oxidoreductase (RH-hydroxylating) (EC 1.14.14.1), encoded by MetaCyc_GJOT_2579_MONOMER.
- A + alpha-D-mannose <=> H2O + alpha-D-mannoside in the intracellular. MNXR61702_i (EC 3.2.1.24), encoded by MetaCyc_GJOT_2090_MONOMER.
- 5,6,7,8-tetrahydrobiopterin + dioxygen + L-phenylalanine <=> 4a-hydroxytetrahydrobiopterin + L-tyrosine zwitterion in the intracellular. L-phenylalanine,tetrahydrobiopterin:oxygen oxidoreductase(4-hydroxylating) (EC 1.14.16.1), no gene assigned.
- 2-iminoacetate + C15815 + L-tyrosine zwitterion <=> 4-methyl-5-(2-phosphonatooxyethyl)thiazole(2-) in the intracellular. R07465, encoded by SYNPCCP_2386.
- 4-methyl-5-(2-phosphonatooxyethyl)thiazole(2-) <=> C15815 + 1-deoxy-D-xylulose 5-phosphate(2-) + L-tyrosine zwitterion in the intracellular. R07464, encoded by SYNPCCP_2386.
- 2-iminoacetate + 1-deoxy-D-xylulose 5-phosphate(2-) + a thiocarboxy-adenylated-[ThiS-Protein] <=> a ThiS sulfur-carrier protein + 2 H2O + (R,Z)- 2-(2-carboxy-4-methylthiazol-5(2H)-ylidene)ethyl phosphate in the intracellular. MNXR24802_i (EC 2.8.1.10), no gene assigned.
- diphosphate(3-) + a carboxy-adenylated-[ThiS sulfur-carrier protein] <=> a ThiS sulfur-carrier protein + ATP in the intracellular. MNXR24017_i (EC 2.7.7.73), no gene assigned.
- 2 H(+) + 2-Methyl-4-amino-5-hydroxymethylpyrimidine diphosphate + (R,Z)- 2-(2-carboxy-4-methylthiazol-5(2H)-ylidene)ethyl phosphate <=> diphosphate(3-) + CO(2) + thiamine(1+) monophosphate(2-) in the intracellular. MNXR62641_i (EC 2.5.1.3), encoded by MetaCyc_GJOT_412_MONOMER.
- H(+) + 2-acetyllactate + an oxidized electron acceptor <=> CO(2) + butane-2,3-dione + AH2 in the intracellular. MNXR63289_i, no gene assigned.
- 2 H2O + alpha-linolenate + an oxidized electron acceptor <=> AH2 + linoleate + dioxygen in the intracellular. MNXR62683_i, encoded by MetaCyc_GJOT_1750_MONOMER.
- AH2 + dioxygen + a lipid linoleoyl group <=> a lipid α-linolenoyl group + 2 H2O + an oxidized electron acceptor in the intracellular. MNXR63798_i (EC 1.14.19.-), encoded by MetaCyc_GJOT_1750_MONOMER.
- 2 H(+) + AMP + HSO(3)(-) + an oxidized electron acceptor <=> AH2 + adenosine 5'-phosphosulfate in the intracellular. AMP,sulfite:acceptor oxidoreductase (adenosine-5'-phosphosulfate-forming) (EC 1.8.99.2), encoded by MetaCyc_GJOT_955_MONOMER.
- AH2 + dioxygen + 3-chlorobenzoate <=> an oxidized electron acceptor + 3-chlorobenzoate-cis-3,4-diol in the intracellular. MNXR62162_i (EC 1.14.12.-), encoded by MetaCyc_GJOT_1672_MONOMER.
- 2 H(+) + 3 AH2 + heme b + 3 dioxygen <=> Fe(2+) + 3 H2O + biliverdin(2-) + carbon monoxide + 3 an oxidized electron acceptor in the intracellular. MNXR61977_i (EC 1.14.99.3), encoded by MetaCyc_GJOT_291_MONOMER or MetaCyc_GJOT_1664_MONOMER.
- 2 H2O + linoleate + an oxidized electron acceptor <=> AH2 + oleate + dioxygen in the intracellular. MNXR58323_i (EC 1.14.19.-, 1.14.19.6), encoded by MetaCyc_GJOT_1614_MONOMER.
- H(+) + AH2 + N-methylmyosmine <=> (S)-nicotine + an oxidized electron acceptor in the intracellular. MNXR62777_i (EC 1.3.99.-), no gene assigned.
- H2O + an oxidized electron acceptor + 4-oxo-4-(pyridin-3-yl)butanoate <=> AH2 + 4-(6-hydroxypyridin-3-yl)-4-oxobutanoate in the intracellular. MNXR62780_i, no gene assigned.
- pyruvate + AH2 <=> (S)-lactate + an oxidized electron acceptor in the intracellular. MNXR62000_i, no gene assigned.
- pyruvate + AH2 <=> (R)-lactate + an oxidized electron acceptor in the intracellular. (R)-2-hydroxy-acid:acceptor 2-oxidoreductase (EC 1.1.99.6), encoded by MetaCyc_GJOT_1502_MONOMER.
- H(+) + H2O + (Z)-3-aminoacrylate + an oxidized electron acceptor <=> AH2 + (Z)-3-aminoperacrylic acid in the intracellular. MNXR63946_i, encoded by MetaCyc_GJOT_2838_MONOMER.
- AH2 + (2E)-3-[(3aS,4S,5R,7aS)-5-hydroxy-7a-methyl-1-oxo-octahydro-1H-inden-4-yl]prop-2-enoyl-CoA <=> 5-hydroxy-3-[(3aS,4S,5R,7aS)-7a-methyl-1,5-dioxo-octahydro-1H-inden-4-yl]propanoyl-CoA + an oxidized electron acceptor in the intracellular. MNXR62680_i (EC 1.3.99.-), no gene assigned.
- H(+) + NADPH + 3-[(3aS,4S,7aS)-7a-methyl-1,5-dioxo-octahydro-1H-inden-4-yl]propanoyl-CoA <=> 5-hydroxy-3-[(3aS,4S,5R,7aS)-7a-methyl-1,5-dioxo-octahydro-1H-inden-4-yl]propanoyl-CoA + NADP(+) in the intracellular. MNXR22342_i (EC 1.1.1.145), encoded by MetaCyc_GJOT_1984_MONOMER.
- 1-pyrroline-3-hydroxy-5-carboxylate + NADP(+) + 2 H2O <=> NADPH + H(+) + 4-hydroxy-L-glutamate: C5H8NO5 in the intracellular. RXN-14050, encoded by MetaCyc_GJOT_1817_MONOMER.
- H(+) + 3alpha,12alpha-dihydroxy-7-oxo-5beta-cholanate + NADPH <=> 7-epicholate + NADP(+) in the intracellular. MNXR9994_i (EC 1.1.1.201), no gene assigned.
- H(+) + 3alpha,7alpha-dihydroxy-12-oxo-5beta-cholanate + NADPH <=> 3alpha,7alpha,12beta-trihydroxy-5beta-cholanate + NADP(+) in the intracellular. 12beta-hydroxysteroid:NADP+ 12-oxidoreductase (EC 1.1.1.238), no gene assigned.
- H(+) + a quinone + NADPH <=> a quinol + NADP(+) in the intracellular. NADPH:quinone oxidoreductase (EC 1.6.5.10, 1.6.5.2), encoded by MetaCyc_GJOT_145_MONOMER or MetaCyc_GJOT_265_MONOMER or MetaCyc_GJOT_869_MONOMER or MetaCyc_GJOT_870_MONOMER or MetaCyc_GJOT_1379_MONOMER or MetaCyc_GJOT_2104_MONOMER or MetaCyc_GJOT_2613_MONOMER or MetaCyc_GJOT_2892_MONOMER.
- 3 H(+) + methyl-1,4-benzoquinone + NADPH <=> methyl-1,4-benzoquinol + NADP(+) in the intracellular. MNXR24265_i (EC 1.6.5.-), encoded by MetaCyc_GJOT_145_MONOMER or MetaCyc_GJOT_265_MONOMER or MetaCyc_GJOT_869_MONOMER or MetaCyc_GJOT_870_MONOMER or MetaCyc_GJOT_1379_MONOMER or MetaCyc_GJOT_2104_MONOMER or MetaCyc_GJOT_2613_MONOMER or MetaCyc_GJOT_2892_MONOMER.
- H(+) + NADPH + selenodiglutathione(2-) <=> H(+) + NADP(+) + glutathione + glutathioselenol(1-) in the intracellular. MNXR62701_i, no gene assigned.
- 3 H(+) + selenous acid + AMP + glutathione disulfide(2-) <=> 2 H(+) + adenosine 5'-phosphoselenate + 2 glutathione in the intracellular. MNXR62674_i (EC 1.8.4.9), no gene assigned.
- H2O + S-(2-hydroxyacyl)glutathione <=> glutathione + 2-hydroxy carboxylate in the intracellular. S-(2-Hydroxyacyl)glutathione hydrolase (EC 3.1.2.6), encoded by MetaCyc_GJOT_379_MONOMER.
- glutathione + 4-hydroxynon-2-enal <=> 4-hydroxy-2-nonenal-glutathione conjugate in the intracellular. MNXR63158_i (EC 2.5.1.18), encoded by MetaCyc_GJOT_1288_MONOMER or MetaCyc_GJOT_2350_MONOMER or MetaCyc_GJOT_3134_MONOMER.
- H2O + 4-hydroxy-2-nonenal-glutathione conjugate <=> L-glutamate + 4-hydroxy-2-nonenal-[Cys-Gly] conjugate in the intracellular. MNXR63159_i (EC 3.4.19.9), no gene assigned.
- H2O + a glutathione-toxin conjugate <=> a [Cys-Gly]-S-conjugate + L-glutamate in the intracellular. MNXR35949_i (EC 3.4.19.9), encoded by MetaCyc_GJOT_1718_MONOMER.
- 2 H2O + 2 ATP + 2 L-glutamine zwitterion + cobyrinate <=> 3 H(+) + 2 ADP + 2 L-glutamate + 2 phosphate + cob(II)yrinic acid a,c diamide(4-) in the intracellular. MNXR63614_i (EC 6.3.5.11), encoded by MetaCyc_GJOT_452_MONOMER.
- 3 H(+) + flavin mononucleotide + 2 cob(I)yrinate a,c-diamide <=> FMNH2 + 2 cob(II)yrinic acid a,c diamide(4-) in the intracellular. MNXR62101_i (EC 1.16.8.1), encoded by MetaCyc_GJOT_1387_MONOMER.
- H2O + GDP-4-dehydro-6-deoxy-alpha-D-mannose(2-) + L-glutamate <=> 2 H(+) + GDP-D-perosamine + 2-oxoglutarate in the intracellular. MNXR37834_i, encoded by MetaCyc_GJOT_338_MONOMER.
- D-threo-isocitrate(3-) + NAD(+) <=> NADH(2-) + CO(2) + 2-oxoglutarate in the intracellular. MNXR3068_i (EC 1.1.1.286, 1.1.1.41), encoded by MetaCyc_GJOT_262_MONOMER.
- H(+) + a 2(R)-hydroperoxy fatty acid <=> CO(2) + H2O + fatty aldehyde in the intracellular. MNXR63219_i, no gene assigned.
- H(+) + a palmitoyl-[acp] + malonyl-CoA <=> a 3-oxo-stearoyl-[acp] + CoA + CO(2) in the intracellular. MNXR63788_i (EC 2.3.1.41), encoded by MetaCyc_GJOT_745_MONOMER or MetaCyc_GJOT_1459_MONOMER or MetaCyc_GJOT_1533_MONOMER.
- a palmitoyl-[acp] + a malonyl-[acp] <=> a 3-oxo-stearoyl-[acp] + CO(2) + holo-[acyl-carrier protein] in the intracellular. RXN3O-1803, no gene assigned.
- H(+) + a 3-oxo-stearoyl-[acp] + NADPH <=> a (R)-3-hydroxystearoyl-[acp] + NADP(+) in the intracellular. MNXR23932_i (EC 1.1.1.100), no gene assigned.
- a trans-octadec-2-enoyl-[acp] + H2O <=> a (R)-3-hydroxystearoyl-[acp] in the intracellular. MNXR23933_i (EC 4.2.1.59), no gene assigned.
- 2 H(+) + NADPH + 4-oxo-4-(pyridin-3-yl)butanoate <=> 4-oxo-4-(pyridin-3-yl)butanal + H2O + NADP(+) in the intracellular. 3-succinoylsemialdehyde-pyridine dehydrogenase (EC 1.2.1.83), no gene assigned.
- H2O + dioxygen + pseudooxynicotine <=> 4-oxo-4-(pyridin-3-yl)butanal + hydrogen peroxide + methylammonium in the intracellular. pesudooxynicotine oxidase (EC 1.4.3.24), no gene assigned.
- H(+) + (S)-2-hydroxy-2-ethyl-3-oxobutanoate + NADPH <=> (2R,3R)-2,3-dihydroxy-3-methylpentanoate + NADP(+) in the intracellular. MNXR3146_i (EC 1.1.1.86), encoded by MetaCyc_GJOT_3011_MONOMER.
- H(+) + H(+) + apo-4'-lycopenoate + NADPH <=> apo-4'-lycopenal + H2O + NADP(+) in the intracellular. MNXR62516_i (EC 1.2.1.-), encoded by MetaCyc_GJOT_2647_MONOMER.
- glycolaldehyde + H(+) + NADPH <=> ethylene glycol + NADP(+) in the intracellular. RXN-14023, encoded by MetaCyc_GJOT_2647_MONOMER.
- H(+) + cobalt-precorrin-6A + NADPH <=> cobalt-precorrin-6B + NADP(+) in the intracellular. MNXR1262_i, encoded by MetaCyc_GJOT_142_MONOMER.
- H(+) + S-adenosyl-L-homocysteine + cobalt-precorrin-7 <=> S-adenosyl-L-methionine + cobalt-precorrin-6B in the intracellular. MNXR17541_i (EC 2.1.1.-), encoded by MetaCyc_GJOT_2724_MONOMER.
- 2 H(+) + S-adenosyl-L-methionine + cobalt-precorrin-7 <=> CO(2) + S-adenosyl-L-homocysteine + cobalt-precorrin-8x in the intracellular. MNXR9219_i (EC 2.1.1.196), encoded by MetaCyc_GJOT_2724_MONOMER.
- cobalt-precorrin-8x <=> cobyrinate in the intracellular. MNXR37818_i, encoded by MetaCyc_GJOT_1847_MONOMER.
- S-adenosyl-L-homocysteine + cobalt-precorrin-5A <=> S-adenosyl-L-methionine + cobalt-precorrin-4 in the intracellular. MNXR37817_i (EC 2.1.1.133), encoded by MetaCyc_GJOT_2473_MONOMER.
- H(+) + S-adenosyl-L-methionine + cobalt-precorrin-3 <=> S-adenosyl-L-homocysteine + cobalt-precorrin-4 in the intracellular. MNXR37816_i (EC 2.1.1.131), encoded by MetaCyc_GJOT_306_MONOMER.
- H(+) + S-adenosyl-L-homocysteine + cobalt-precorrin-3 <=> S-adenosyl-L-methionine + cobalt-precorrin-2 in the intracellular. MNXR37815_i (EC 2.1.1.151), encoded by MetaCyc_GJOT_1127_MONOMER.
- 4 H(+) + cobalt-precorrin-2 <=> precorrin-2(7-) + Co(2+) in the intracellular. MNXR63613_i (EC 4.99.1.3), no gene assigned.
- H(+) + precorrin-3A(7-) + S-adenosyl-L-homocysteine <=> S-adenosyl-L-methionine + precorrin-2(7-) in the intracellular. MNXR4115_i (EC 2.1.1.130), encoded by MetaCyc_GJOT_1127_MONOMER.
- S-adenosyl-L-homocysteine + precorrin-2(7-) <=> S-adenosyl-L-methionine + precorrin-1(8-) in the intracellular. MNXR6043_i (EC 2.1.1.107), encoded by MetaCyc_GJOT_2473_MONOMER.
- H(+) + S-adenosyl-L-homocysteine + precorrin-1(8-) <=> S-adenosyl-L-methionine + uroporphyrinogen III(8-) in the intracellular. S-adenosyl-L-methionine:uroporphyrinogen-III C-methyltransferase (EC 2.1.1.107), encoded by MetaCyc_GJOT_2473_MONOMER.
- S-adenosyl-L-homocysteine + malonyl-CoA methyl ester <=> S-adenosyl-L-methionine + malonyl-CoA in the intracellular. MNXR62389_i (EC 2.1.1.197), no gene assigned.
- H(+) + an octanoyl-[acp] + malonyl-CoA <=> CoA + CO(2) + a 3-oxo-decanoyl-[acp] in the intracellular. MNXR63794_i (EC 2.3.1.41), encoded by MetaCyc_GJOT_745_MONOMER or MetaCyc_GJOT_1459_MONOMER or MetaCyc_GJOT_1533_MONOMER.